Ubiquinone Biosynthesis in Deinococcus radiodurans R1 = ATCC 13939 = DSM 20539
Subsystem of Deinococcus radiodurans R1 SEED model (ModelSEED/ProjectNotebooks), a genome-scale metabolic model of Deinococcus radiodurans R1 = ATCC 13939 = DSM 20539. It holds 3 reactions and 4 genes.

reaction | equation | compartment | EC | gene rule | PMID
rxn03397 | S-Adenosyl-L-methionine + 2-Octaprenyl-6-methoxy-1,4-benzoquinone -> S-Adenosyl-homocysteine + H+ + 2-Octaprenyl-3-methyl-6-methoxy-1,4-benzoquinone | cytosol | 2.1.1.- | peg.2585 | -
rxn03893: Hydroxybenzoate octaprenyltransferase | 4-Hydroxybenzoate + Farnesylfarnesylgeraniol -> PPi + 3-Octaprenyl-4-hydroxybenzoate | cytosol | 2.5.1.- | peg.1034 | -
rxn03393: Octaprenyl-hydroxybenzoate decarboxylase | H+ + 3-Octaprenyl-4-hydroxybenzoate -> CO2 + 2-Octaprenylphenol | cytosol | 4.1.1.- | (peg.2781) or (peg.514) | -